One subsystem of AGORA2 Enterococcus faecium 1231408, a genome-scale metabolic model of Enterococcus faecium 1231408, version 2.01: 5 reactions and 11 genes.

reaction | equation | compartment | EC | gene rule | PMID
Beta-Carotene Dioxygenase | beta-carotene + O2 -> 2 All-trans-Retinal | cytosol | 1.13.11.63, 1.14.99.36 | WP_002321510.1 | -
Retinol Dehydrogenase (All-Trans) | NAD+ + All-trans-Retinol <-> H+ + NADH + All-trans-Retinal | cytosol | 1.1.1.1, 1.1.1.105 | EFUG_RS12430 or WP_002292500.1 or WP_002312444.1 or E6A31_RS07065 [WP_002321677.1] or E6A31_RS07060 [WP_002296645.1] or E6A31_RS13330 [WP_002288131.1] or EFUG_RS15515 | -
Retinol Isomerase (11-Cis) | All-trans-Retinol <-> 11-cis-retinol | cytosol | 5.2.1.7 | tpiA [WP_002292815.1] | -
Long-Chain-Alcohol O-Fatty-Acyltransferase | Palmitoyl-CoA (n-C16:0CoA) + 11-cis-retinol <-> 11-Cis-Retinyl-Palmitate + CoA | cytosol | 2.3.1.75, 2.3.1.76, 2.3.1.135 | EFUG_RS10180 or WP_002312157.1 | -
Acyl-CoA:retinol O-acyltransferase | Acyl coenzyme A + All-trans-Retinol <-> Retinyl Ester + CoA + H+ | cytosol | - | EFUG_RS10180 or WP_002312157.1 | -

Subsystem: Vitamin A metabolism